Citric acid cycle in Enterococcus faecalis E1Sol
Subsystem of AGORA2 Enterococcus faecalis E1Sol, a genome-scale metabolic model of Enterococcus faecalis E1Sol, version 2.01. It holds 5 reactions and 8 genes.

reaction | equation | compartment | EC | gene rule | PMID
Citrate Lyase | Citrate → Acetate + Oxaloacetate | cytosol | 4.1.3.6 | EFJG_RS11685 or EFJG_RS11680 or EFJG_RS11690 | -
Malate Dehydrogenase | L-malate + NAD+ ⇌ H+ + NADH + Oxaloacetate | cytosol | 1.1.1.299, 1.1.1.37 | 565647.5.1224_38.peg or 565647.5.780_38.peg | -
ITP oxaloacetate carboxy lyase adding ITP phosphoenolpyruvate forming, irreversible | ITP(3-) + Oxaloacetate → CO2 + IDP(3-) + Phosphoenolpyruvate | cytosol | - | WP_002359573.1 or EFJG_RS14135 | -
fumarate reductase | Fumarate + Ubiquinol-8 → Ubiquinone-8 + Succinate | cytosol | 1.3.99.1 | - | -
succinate dehydrogenase | FAD + Succinate ⇌ FADH2 + Fumarate | cytosol | 1.3.5.2 | EFJG_RS14595 | -